Stachyose / Raffinose / Sucrose degradation in Saccharomyces cerevisiae
Subsystem of A. niger genome-scale model (spabinger/memosys), a genome-scale metabolic model of Saccharomyces cerevisiae. It holds 3 reactions.

- H2O + Stachyose <-> D-Galactose + Raffinose in the extracellular. alpha-galactosidase (EC 3.2.1.22), no gene assigned.
- H2O + Raffinose <-> D-Galactose + Sucrose in the extracellular. alpha-galactosidase (EC 3.2.1.22), no gene assigned.
- H2O + Sucrose -> D-Fructose + alpha-D-Glucose in the extracellular. Invertase (suc1) (EC 3.2.1.26), no gene assigned.